blankName (saracardoso/Metabolic_Models): Nicotinate and nicotinamide metabolism
Organism: Homo sapiens
32 reactions and 48 genes.

reaction | equation | compartment | EC | gene rule | PMID
MAR00712 | isocitrate + NADP+ -> AKG + CO2 + NADPH | peroxisome | 1.1.1.42 | IDH1 or IDH2 | 15173171, 10521434 Closed in the default model.
MAR03992 | 2 ferricytochrome B5 + NADH -> 2 ferrocytochrome B5 + H+ + NAD+ | cytosol | 1.6.2.2 | CYB5R4 or CYB5R3 or CYB5R1 or CYB5R2 or CYB5R5 | 2500149, 6841358, 7294831, 8143727 Closed in the default model.
MAR04228 | 3-hydroxyanthranilate + O2 -> 2-amino-3-carboxymuconate semialdehyde + H+ | cytosol | 1.13.11.6 | HAAO | 12007609
MAR04263 | H2O + NAD+ -> AMP + 2 H+ + nicotinamide D-ribonucleotide | cytosol | 3.6.1.22 | NUDT12 | - Closed in the default model.
MAR04259 | H2O + nicotinamide D-ribonucleotide -> H+ + NH3 + nicotinate ribonucleotide | cytosol | 3.5.1.42 | - | 7021549 Closed in the default model.
MAR04252 | H2O + nicotinate ribonucleotide -> nicotinate D-ribonucleoside + Pi | cytosol | 3.1.3.5 | ACP3 or NT5C2 or NT5C1A or NT5C3A or NT5C or NT5E or NT5C3B or RBAK or NT5C1B or NT5M or NT5C1B-RDH14 | 11690631, 17405878, 6284244, 7999131
MAR04253 | ATP + nicotinate D-ribonucleoside -> ADP + H+ + nicotinate ribonucleotide | cytosol | - | NMRK2 or NMRK1 | - Closed in the default model.
MAR04254 | H+ + nicotinate + PRPP <-> nicotinate ribonucleotide + PPi | cytosol | 2.4.2.11 | NAPRT | 17604275
MAR04257 | ATP + H+ + nicotinate ribonucleotide -> deamido-NAD + PPi | cytosol | 2.7.7.1, 2.7.7.18 | NMNAT2 or NMNAT3 or NMNAT1 | - Closed in the default model.
MAR04255 | deamido-NAD + H2O -> AMP + 2 H+ + nicotinate ribonucleotide | cytosol | 3.6.1.22, 3.6.1.9 | NUDT12 or ENPP3 or ENPP1 | 11579996, 11946484 Closed in the default model.
MAR04260 | ATP + deamido-NAD + glutamine + H2O -> AMP + glutamate + H+ + NAD+ + PPi | cytosol | 6.3.5.1 | NADSYN1 | 11947665, 12547821, 2107886 Closed in the default model.
MAR04261 | ATP + deamido-NAD + NH3 -> AMP + NAD+ + PPi | cytosol | 6.3.5.1 | NADSYN1 | - Closed in the default model.
MAR04662 | nicotinate D-ribonucleoside + Pi -> H+ + nicotinate + ribose-1-phosphate | cytosol | 2.4.2.1 | PNP | 2301, 37803
MAR08791 | H+ + nicotinamide + ribose-1-phosphate <-> nicotinamide ribonucleoside + Pi | cytosol | 2.4.2.1 | PNP | -
MAR04265 | ATP + nicotinamide ribonucleoside -> ADP + H+ + nicotinamide D-ribonucleotide | cytosol | 2.7.1.22 | NMRK2 or NMRK1 | -
MAR04262 | nicotinamide D-ribonucleotide + PPi <-> H+ + nicotinamide + PRPP | cytosol | 2.4.2.12 | NAMPT | 12555668, 1443581, 14612543, 4344987, 6176238
MAR07676 | nicotinamide + SAM -> 1-methylnicotinamide + SAH | cytosol | 2.1.1.1 | NNMT | -
MAR04251 | 2 H+ + PRPP + quinolinate -> CO2 + nicotinate ribonucleotide + PPi | cytosol | 2.4.2.19 | QPRT | 17868694
MAR04264 | H2O + nicotinamide D-ribonucleotide -> nicotinamide ribonucleoside + Pi | cytosol | 3.1.3.5 | ACP3 or NT5C2 or NT5C1A or NT5C3A or NT5C or NT5E or NT5C3B or NT5C1B or NT5M or NT5C1B-RDH14 | - Closed in the default model.
MAR01542: Nicotinamide-Nucleotide Adenylyltransferase | ATP + H+ + nicotinamide D-ribonucleotide -> NAD+ + PPi | cytosol | 2.7.4.6 | NMNAT2 or NMNAT3 | -
MAR04267 | ATP + H+ + nicotinamide D-ribonucleotide -> NAD+ + PPi | mitochondria | 2.7.7.1 | NMNAT2 or NMNAT3 or NMNAT1 | - Closed in the default model.
MAR04269 | ATP + NAD+ -> ADP + H+ + NADP+ | cytosol | 2.7.1.23 | NADK or NADK2 | 11594753
MAR04270 | H2O + NADP+ -> NAD+ + Pi | cytosol | 3.1.3.2 | ACP3 or ACP5 or ACP4 or ACP1 or PXYLP1 or ACP6 or ACP7 | - Closed in the default model.
MAR04276 | ATP + H+ + nicotinate ribonucleotide -> deamido-NAD + PPi | nucleus | 2.7.7.1 | NMNAT1 | - Closed in the default model.
MAR04278 | ATP + deamido-NAD + NH3 -> AMP + NAD+ + PPi | nucleus | 6.3.5.1 | NADSYN1 | - Closed in the default model.
MAR07142 | H2O + NAD+ -> ADP-ribose + H+ + nicotinamide | extracellular | 3.2.2.5 | CD38 or BST1 | - Closed in the default model.
MAR07143 | H2O + NAD+ -> ADP-ribose + H+ + nicotinamide | cytosol | 3.2.2.5 | CD38 or BST1 | -
MAR07623 | [protein]-L-arginine + NAD+ -> [protein]-omega-N-(ADP-D-ribosyl)-L-arginine + H+ + nicotinamide | cytosol | 2.4.2.31 | SIRT6 or ART4 or ART1 or ART3 or ART5 | - Closed in the default model.
MAR07625 | [protein]-L-arginine + H2O + NAD+ -> [protein] + H+ + N(omega)-(ADP-D-ribosyl)-L-arginine + nicotinamide | cytosol | 2.4.2.31 | SIRT6 or ART4 or ART1 or ART3 or ART5 | - Closed in the default model.
MAR07627 | H2O + NADP+ -> ADP-ribose-2-phosphate + H+ + nicotinamide | cytosol | 3.2.2.5 | CD38 or BST1 | - Closed in the default model.
MAR08788 | H2O + NADP+ -> ADP-ribose-2-phosphate + H+ + nicotinamide | extracellular | 3.2.2.5 | CD38 or BST1 | -
MAR08790 | ATP + H+ + nicotinamide D-ribonucleotide -> NAD+ + PPi | nucleus | 2.7.7.1 | NMNAT1 | - Closed in the default model.

Genes: IDH1, IDH2, CYB5R4, CYB5R3, CYB5R1, CYB5R2, CYB5R5, HAAO, QPRT, ACP3, NT5C2, NT5C1A, NT5C3A, NT5C, NT5E, NT5C3B, RBAK, NT5C1B, NT5M, NT5C1B-RDH14, NMRK2, NMRK1, NAPRT, NUDT12, ENPP3, ENPP1, NMNAT2, NMNAT3, NMNAT1, NADSYN1, NAMPT, NADK, NADK2, ACP5, ACP4, ACP1, PXYLP1, ACP6, ACP7, PNP, CD38, BST1, SIRT6, ART4, ART1, ART3, ART5, NNMT